One subsystem of Anaplasma marginale str. St. Maries (ModelSEED/ProjectNotebooks), a genome-scale metabolic model of Anaplasma marginale str. St. Maries: 11 reactions and 10 genes.
The model file names no subsystems; reactions are grouped by the subsystem or pathway that their identifiers have in BiGG, VMH, KEGG or MetaCyc, so a group may be only a fragment of its pathway.

- L-Malate <-> Fumarate + H2O in the cytosol. (S)-Malate hydro-lyase (EC 4.2.1.2), encoded by peg_672.
- Isocitrate + NAD -> CO2 + NADH + 2-Oxoglutarate in the cytosol. Isocitrate:NAD+ oxidoreductase (decarboxylating) (EC 1.1.1.286, 1.1.1.41), encoded by peg_808.
- 2-Oxoglutarate + H+ + TPP -> CO2 + 3-Carboxy-1-hydroxypropyl-ThPP in the cytosol. 2-Oxoglutarate:Thiamin diphosphate 2-oxidoreductase(decarboxylating (EC 1.2.4.2), encoded by peg_213.
- 3-Carboxy-1-hydroxypropyl-ThPP + Lipoamide <-> S-Succinyldihydrolipoamide + TPP in the cytosol. 3-Carboxy-1-hydroxypropyl-ThPP:lipoamde (EC 1.2.4.2), encoded by peg_213.
- Succinyl-CoA + Dihydrolipoamide <-> CoA + S-Succinyldihydrolipoamide in the cytosol. succinyl-CoA:enzyme N6-(dihydrolipoyl)lysine S-succinyltransferase (EC 2.3.1.61), encoded by peg_774.
- Isocitrate <-> cis-Aconitate + H2O in the cytosol. isocitrate hydro-lyase (EC 4.2.1.3), encoded by peg_739.
- Citrate <-> cis-Aconitate + H2O in the cytosol. citrate hydro-lyase (EC 4.2.1.3, 4.2.1.4), encoded by peg_739.
- CoA + Succinate + ATP <-> Phosphate + Succinyl-CoA + ADP in the cytosol. Succinate:CoA ligase (ADP-forming) (EC 6.2.1.5), encoded by peg_305 and peg_306.
- H2CO3 + Pyruvate + ATP <-> Phosphate + H+ + Oxaloacetate + ADP in the cytosol. Pyruvate:carbon-dioxide ligase (ADP-forming) (EC 6.4.1.1), encoded by GAP.
- Acetyl-CoA + Oxaloacetate + H2O -> Citrate + CoA + H+ in the cytosol. Citrate oxaloacetate-lyase ((pro-3S)-CH2COO- -> acetyl-CoA) (EC 2.3.3.1, 2.3.3.16, 2.3.3.3), encoded by peg_843.
- NAD + L-Malate <-> NADH + H+ + Oxaloacetate in the cytosol. (S)-malate:NAD+ oxidoreductase (EC 1.1.1.299, 1.1.1.37), encoded by peg_60.

Genes: peg_739, peg_672, peg_774, peg_213, peg_808, peg_305, peg_306, GAP, peg_843, peg_60

Subsystem: Citrate cycle (TCA cycle)